One subsystem of AGORA2 Clostridium perfringens NCTC 8239, a genome-scale metabolic model of Clostridium perfringens NCTC 8239, version 2.01: 22 reactions and 12 genes.

- Acetyl-CoA + Butanoyl-CoA <-> 3-Oxohexanoyl-CoA + CoA in the cytosol. acetyl-CoA C-acyltransferase (butanoyl-CoA) (r) (EC 2.3.1.16), encoded by AC7_RS02075 or (AC7_RS02075 or WP_003470706.1).
- Acetyl-CoA + Hexanoyl-CoA (n-C6:0CoA) <-> 3-Oxooctanoyl-CoA + CoA in the cytosol. acetyl-CoA C-acyltransferase (hexanoyl-CoA) (r) (EC 2.3.1.16), encoded by AC7_RS02075.
- Acetyl-CoA + Octanoyl-CoA (n-C8:0CoA) <-> 3-Oxodecanoyl-CoA + CoA in the cytosol. acetyl-CoA C-acyltransferase (octanoyl-CoA) (r) (EC 2.3.1.16), encoded by AC7_RS02075.
- Acetyl-CoA + Decanoyl-CoA (n-C10:0CoA) <-> 3-Oxododecanoyl-CoA + CoA in the cytosol. acetyl-CoA C-acyltransferase (decanoyl-CoA) (r) (EC 2.3.1.16), encoded by AC7_RS02075.
- Acetyl-CoA + Dodecanoyl-CoA (n-C12:0CoA) <-> 3-Oxotetradecanoyl-CoA + CoA in the cytosol. acetyl-CoA C-acyltransferase (dodecanoyl-CoA) (r) (EC 2.3.1.16), encoded by AC7_RS02075.
- Acetyl-CoA + Tetradecanoyl-CoA (n-C14:0CoA) <-> 3-oxopalmitoyl-CoA(4-) + CoA in the cytosol. acetyl-CoA C-acyltransferase (tetradecanoyl-CoA) (r) (EC 2.3.1.16), encoded by AC7_RS02075.
- H2O + O-Acylcarnitine <-> R total + L-Carnitine + H+ in the cytosol. O-Acylcarnitine acylhydrolase, encoded by WP_004458968.1.
- acyl carrier protein + Acetyl-CoA <-> Acetyl-ACP + CoA in the cytosol. Acetyl Coenzyme A Acp Transacylase (EC 2.3.1.38), encoded by AC7_RS10095 and AC7_RS10110.
- H2O + Palmitoyl-CoA (n-C16:0CoA) -> CoA + H+ + Hexadecanoate (n-C16:0) in the cytosol. fatty-acid-CoA thioesterase (hexadecanoate) (EC 3.1.2.2, 3.1.2.22), encoded by WP_003471795.1.
- H2O + Stearoyl-CoA (n-C18:0CoA) -> CoA + H+ + octadecanoate (n-C18:0) in the cytosol. fatty-acid-CoA thioesterase (octadecanoate) (EC 3.1.2.2), encoded by WP_003471795.1.
- H2O + Octadecenoyl-CoA (n-C18:1CoA) -> CoA + H+ + octadecenoate (n-C18:1) in the cytosol. fatty-acid-CoA thioesterase (octadecenoate), encoded by WP_003471795.1.
- (S)-3-Hydroxyacyl-CoA + NAD+ <-> 3-Oxoacyl-CoA + H+ + NADH in the cytosol. (3S)-3-Hydroxyacyl-CoA:NAD+ oxidoreductase, encoded by AC7_RS06570.
- 3-Hydroxybutanoyl-CoA + NADP+ <-> Acetoacetyl-CoA + 2 H+ + NADPH in the cytosol. (S)-3-Hydroxybutanoyl-CoA:NADP+ oxidoreductase, encoded by AC7_RS06570 or I6G60_RS03715.
- H2O + alpha-Linolenoyl-CoA -> CoA + H+ + alpha-linolenate in the cytosol. Palmitoyl Coenzyme A Hydrolase (EC 3.1.2.2), encoded by WP_003471795.1.
- H2O + timnodonyl coenzyme A -> CoA + H+ + timnodonic acid C20:5, n-3 in the cytosol. Palmitoyl Coenzyme A Hydrolase (EC 3.1.2.2), encoded by WP_003471795.1.
- cervonyl coenzyme A + H2O -> CoA + cervonic acid, C22:6 n-3 + H+ in the cytosol. Palmitoyl Coenzyme A Hydrolase (EC 3.1.2.2), encoded by WP_003471795.1.
- H2O + linoleic coenzyme A -> CoA + H+ + linoleate in the cytosol. Palmitoyl Coenzyme A Hydrolase (EC 3.1.2.2), encoded by WP_003471795.1.
- H2O + gamma-linolenoyl-CoA(4-) -> CoA + H+ + gamma-linolenate in the cytosol. Palmitoyl Coenzyme A Hydrolase (EC 3.1.2.2), encoded by WP_003471795.1.
- dihomo-gamma-linolenyl coenzyme A + H2O -> CoA + dihomo-gamma-linolenic acid (n-6) + H+ in the cytosol. Palmitoyl Coenzyme A Hydrolase (EC 3.1.2.2), encoded by WP_003471795.1.
- arachidonoyl-CoA(4-) + H2O -> arachidonate + CoA + H+ in the cytosol. Palmitoyl Coenzyme A Hydrolase (EC 3.1.2.2), encoded by WP_003471795.1.
- acyl carrier protein + Malonyl-CoA <-> CoA + Malonyl-[acyl-carrier protein] in the cytosol. Malonyl Coenzyme A-Acp Transacylase (EC 2.3.1.85), encoded by AC7_RS10105 or WP_003472258.1.
- O2 + Palmitoyl-CoA (n-C16:0CoA) + All-trans-Retinol -> Retinyl Palmitate + CoA + H2O in the cytosol. Palmitoyl-CoA:retinol O-acyltransferase, encoded by AC7_RS07905 or pta.

Genes: AC7_RS02075, WP_003470706.1, WP_004458968.1, AC7_RS10095, AC7_RS10110, WP_003471795.1, AC7_RS06570, I6G60_RS03715, AC7_RS10105, WP_003472258.1, AC7_RS07905, pta

Subsystem: Fatty acid oxidation